Pathway: Purine metabolism - Dolichospermum sp. DL01
KEGG pathway doc00230
Organism: Dolichospermum sp. DL01 (Prokaryotes > Bacteria > Cyanobacteriota > Dolichospermum)
Derived from the reference map by orthology, which does not show that the pathway is active here.
Only part of this genome's gene assignments is listed here.
Class: Metabolism > Nucleotide metabolism

De novo purine biosynthesis, PRPP + glutamine => IMP (module M00048, partly present)
1. 5-Phospho-alpha-D-ribose 1-diphosphate + L-Glutamine => 5-Phosphoribosylamine. Reaction R01072.
2. 5-Phosphoribosylamine => 5'-Phosphoribosylglycinamide. ATP + 5-Phosphoribosylamine + Glycine <=> ADP + Orthophosphate + 5'-Phosphoribosylglycinamide (R04144, EC 6.3.4.13). Catalysed by phosphoribosylamine---glycine ligase: purD (HEQ26_10625).
3. 5'-Phosphoribosylglycinamide => 5'-Phosphoribosyl-N-formylglycinamide. 10-Formyltetrahydrofolate + 5'-Phosphoribosylglycinamide <=> Tetrahydrofolate + 5'-Phosphoribosyl-N-formylglycinamide (R04325, EC 2.1.2.2). Catalysed by phosphoribosylglycinamide formyltransferase 1: HEQ26_02200.
4. 5'-Phosphoribosyl-N-formylglycinamide => 2-(Formamido)-N1-(5'-phosphoribosyl)acetamidine. ATP + 5'-Phosphoribosyl-N-formylglycinamide + L-Glutamine + H2O <=> ADP + Orthophosphate + 2-(Formamido)-N1-(5'-phosphoribosyl)acetamidine + L-Glutamate (R04463, EC 6.3.5.3). Catalysed by phosphoribosylformylglycinamidine synthase subunit PurS: purS (HEQ26_02300); phosphoribosylformylglycinamidine synthase subunit PurQ / glutaminase: purQ (HEQ26_02310); phosphoribosylformylglycinamidine synthase subunit PurL: purL (HEQ26_07395).
5. 2-(Formamido)-N1-(5'-phosphoribosyl)acetamidine => Aminoimidazole ribotide. Reaction R04208.
6. Aminoimidazole ribotide => 5-Carboxyamino-1-(5-phospho-D-ribosyl)imidazole. ATP + Aminoimidazole ribotide + HCO3- <=> ADP + Orthophosphate + 5-Carboxyamino-1-(5-phospho-D-ribosyl)imidazole (R07404, EC 6.3.4.18). Catalysed by 5-(carboxyamino)imidazole ribonucleotide synthase: HEQ26_15110.
7. 5-Carboxyamino-1-(5-phospho-D-ribosyl)imidazole <=> 1-(5-Phospho-D-ribosyl)-5-amino-4-imidazolecarboxylate (R07405, EC 5.4.99.18). Catalysed by 5-(carboxyamino)imidazole ribonucleotide mutase: purE (HEQ26_06945).
8. 1-(5-Phospho-D-ribosyl)-5-amino-4-imidazolecarboxylate <=> 1-(5'-Phosphoribosyl)-5-amino-4-(N-succinocarboxamide)-imidazole. Reaction R04591.
9. 1-(5'-Phosphoribosyl)-5-amino-4-(N-succinocarboxamide)-imidazole <=> 1-(5'-Phosphoribosyl)-5-amino-4-imidazolecarboxamide. Reaction R04559.
10. 1-(5'-Phosphoribosyl)-5-amino-4-imidazolecarboxamide => 1-(5'-Phosphoribosyl)-5-formamido-4-imidazolecarboxamide. 10-Formyltetrahydrofolate + 1-(5'-Phosphoribosyl)-5-amino-4-imidazolecarboxamide <=> Tetrahydrofolate + 1-(5'-Phosphoribosyl)-5-formamido-4-imidazolecarboxamide (R04560, EC 2.1.2.3). Catalysed by phosphoribosylaminoimidazolecarboxamide formyltransferase / IMP cyclohydrolase: purH (HEQ26_19200).
11. 1-(5'-Phosphoribosyl)-5-formamido-4-imidazolecarboxamide <=> IMP. IMP + H2O <=> 1-(5'-Phosphoribosyl)-5-formamido-4-imidazolecarboxamide (R01127, EC 3.5.4.10). Catalysed by phosphoribosylaminoimidazolecarboxamide formyltransferase / IMP cyclohydrolase: purH.

Guanine ribonucleotide biosynthesis, IMP => GDP,GTP (module M00050, partly present)
1. IMP => Xanthosine 5'-phosphate. Reaction R01130.
2. Xanthosine 5'-phosphate => GMP. ATP + Xanthosine 5'-phosphate + Ammonia <=> AMP + Diphosphate + GMP (R01230, EC 6.3.5.2). Catalysed by GMP synthase (glutamine-hydrolysing): guaA (HEQ26_05225). Alternatively: ATP + Xanthosine 5'-phosphate + L-Glutamine + H2O <=> AMP + Diphosphate + GMP + L-Glutamate (R01231, EC 6.3.5.2). Catalysed by GMP synthase (glutamine-hydrolysing): guaA.
3. GMP <=> GDP. ATP + GMP <=> ADP + GDP (R00332, EC 2.7.4.8). Catalysed by guanylate kinase: gmk (HEQ26_20615).
4. GDP <=> GTP. ATP + GDP <=> ADP + GTP (R00330, EC 2.7.4.6). Catalysed by nucleoside-diphosphate kinase: ndk (HEQ26_00845).

Adenine ribonucleotide degradation, AMP => Urate (module M00958, partly present)
1. AMP => IMP. Reaction R00181.
2. IMP => Inosine. IMP + H2O <=> Inosine + Orthophosphate (R01126, EC 3.1.3.5). Catalysed by 5'/3'-nucleotidase: surE (HEQ26_08180), surE (HEQ26_15180).
3. From the substrate of step 1: AMP => Adenosine. AMP + H2O <=> Adenosine + Orthophosphate (R00183, EC 3.1.3.5). Catalysed by 5'/3'-nucleotidase: surE.
4. Adenosine => Inosine. Adenosine + H2O <=> Inosine + Ammonia (R01560, EC 3.5.4.4). Catalysed by purine-nucleoside/S-methyl-5'-thioadenosine phosphorylase / adenosine deaminase: pgeF (HEQ26_05190).
5. Inosine <=> Hypoxanthine. Inosine + Orthophosphate <=> Hypoxanthine + alpha-D-Ribose 1-phosphate (R01863, EC 2.4.2.1). Catalysed by purine-nucleoside/S-methyl-5'-thioadenosine phosphorylase / adenosine deaminase: pgeF.
6. Hypoxanthine => Xanthine. Reaction R01768 or R01769.
7. Xanthine => Urate. Reaction R02103 or R02107.

Guanine ribonucleotide degradation, GMP => Urate (module M00959, partly present)
1. GMP => Guanosine. GMP + H2O <=> Guanosine + Orthophosphate (R01227, EC 3.1.3.5). Catalysed by 5'/3'-nucleotidase: surE.
2. Guanosine <=> Guanine. Guanosine + Orthophosphate <=> Guanine + alpha-D-Ribose 1-phosphate (R02147, EC 2.4.2.1). Catalysed by purine-nucleoside/S-methyl-5'-thioadenosine phosphorylase / adenosine deaminase: pgeF.
3. Guanine => Xanthine. Reaction R01676.
4. Xanthine => Urate. Reaction R02103 or R02107.

Further reactions
  ADP <=> ATP. ATP + NDP <=> ADP + Nucleoside triphosphate (R00331, EC 2.7.4.6). Catalysed by nucleoside-diphosphate kinase: ndk.
  dADP <=> dATP. ATP + dADP <=> ADP + dATP (R01137, EC 2.7.4.6). Catalysed by nucleoside-diphosphate kinase: ndk.
  dAMP <=> Deoxyadenosine. dAMP + H2O <=> Deoxyadenosine + Orthophosphate (R02088, EC 3.1.3.5). Catalysed by 5'/3'-nucleotidase: surE.
  Adenosine <=> Adenine. Adenosine + Orthophosphate <=> Adenine + alpha-D-Ribose 1-phosphate (R01561, EC 2.4.2.1). Catalysed by purine-nucleoside/S-methyl-5'-thioadenosine phosphorylase / adenosine deaminase: pgeF.
  Xanthosine 5'-phosphate => Xanthosine. Xanthosine 5'-phosphate + H2O <=> Xanthosine + Orthophosphate (R02719, EC 3.1.3.5). Catalysed by 5'/3'-nucleotidase: surE.
  Urea => HCO3- + Ammonia. Urea + 2 H2O <=> HCO3- + 2 Ammonia (R13420, EC 3.5.1.5). Catalysed by urease subunit alpha: ureC (HEQ26_21425); urease subunit gamma: ureA (HEQ26_21405).
  dGDP <=> dGTP. ATP + dGDP <=> ADP + dGTP (R01857, EC 2.7.4.6). Catalysed by nucleoside-diphosphate kinase: ndk.
  dGTP => dGMP. dGTP + H2O <=> dGMP + Diphosphate (R01855, EC 3.6.1.-). Catalysed by XTP/dITP diphosphohydrolase: rdgB (HEQ26_13055).
  dGMP <=> Deoxyguanosine. dGMP + H2O <=> Deoxyguanosine + Orthophosphate (R01968, EC 3.1.3.5). Catalysed by 5'/3'-nucleotidase: surE.
  dGMP <=> dGDP. ATP + dGMP <=> ADP + dGDP (R02090, EC 2.7.4.8). Catalysed by guanylate kinase: gmk.
  dZMP => dZDP. dZMP + ATP <=> dZDP + ADP (R12852, EC 2.7.4.8). Catalysed by guanylate kinase: gmk.
  dZDP => dZTP. dZDP + ATP <=> dZTP + ADP (R12853, EC 2.7.4.6). Catalysed by nucleoside-diphosphate kinase: ndk.
  IDP <=> ITP. ATP + IDP <=> ADP + ITP (R00722, EC 2.7.4.6). Catalysed by nucleoside-diphosphate kinase: ndk.
  ITP => IMP. ITP + H2O <=> IMP + Diphosphate (R00720, EC 3.6.1.66). Catalysed by XTP/dITP diphosphohydrolase: rdgB.
  XTP => Xanthosine 5'-phosphate. XTP + H2O <=> Xanthosine 5'-phosphate + Diphosphate (R02720, EC 3.6.1.66). Catalysed by XTP/dITP diphosphohydrolase: rdgB.
  dIDP <=> dITP. ATP + dIDP <=> ADP + dITP (R03530, EC 2.7.4.6). Catalysed by nucleoside-diphosphate kinase: ndk.
  dITP => 2'-Deoxyinosine 5'-phosphate. dITP + H2O <=> 2'-Deoxyinosine 5'-phosphate + Diphosphate (R03531, EC 3.6.1.66). Catalysed by XTP/dITP diphosphohydrolase: rdgB.
  3'-AMP => Adenosine. 3'-AMP + H2O <=> Adenosine + Orthophosphate (R01562, EC 3.1.3.6). Catalysed by 5'/3'-nucleotidase: surE.
  Guanosine 3'-phosphate => Guanosine. Guanosine 3'-phosphate + H2O <=> Guanosine + Orthophosphate (R02148, EC 3.1.3.6). Catalysed by 5'/3'-nucleotidase: surE.
  Sulfate => Adenylyl sulfate. ATP + Sulfate <=> Diphosphate + Adenylyl sulfate (R00529, EC 2.7.7.4). Catalysed by sulfate adenylyltransferase: sat (HEQ26_18145).
